Pyruvate metabolism in Bacillus thuringiensis serovar finitimus YBT 020
Subsystem of AGORA2 Bacillus thuringiensis serovar finitimus YBT 020, a genome-scale metabolic model of Bacillus thuringiensis serovar finitimus YBT 020, version 2.01. It holds 19 reactions and 29 genes.

1. aldehyde dehydrogenase (aminoacetaldehyde, nad[c]), EC 1.2.1.3
   Aminoacetaldehyde + Water + Nicotinamide adenine dinucleotide ⇌ Glycine + 2 proton + Nicotinamide adenine dinucleotide - reduced  (cytosol)
   Genes: YBT020_RS17625 or YBT020_RS07445

2. 2-Oxogluterate synthase, EC 1.2.4.2, 1.8.1.4, 2.3.1.61
   Carbon dioxide + Nicotinamide adenine dinucleotide - reduced + Succinyl-CoA → 2-Oxoglutarate + Coenzyme A + Nicotinamide adenine dinucleotide  (cytosol)
   Genes: YBT020_RS07325 or YBT020_RS07320

3. alcohol dehydrogenase (glycerol), EC 1.1.1.1
   D-Glyceraldehyde + proton + Nicotinamide adenine dinucleotide - reduced ⇌ Glycerol + Nicotinamide adenine dinucleotide  (cytosol)
   Genes: YBT020_RS13590 or YBT020_RS21765 or YBT020_RS11965 or YBT020_RS04685

4. alcohol dehydrogenase (butanol), EC 1.1.1.-
   butanol + Nicotinamide adenine dinucleotide ⇌ Butanal + proton + Nicotinamide adenine dinucleotide - reduced  (cytosol)
   Genes: YBT020_RS18435 and unknown gene

5. Lactaldehyde Dehydrogenase, EC 1.2.1.22
   Water + (S)-lactaldehyde + Nicotinamide adenine dinucleotide → 2 proton + L-lactate + Nicotinamide adenine dinucleotide - reduced  (cytosol)
   Genes: YBT020_RS16025 and YBT020_RS16025

6. L-Lactate dehydrogenase, irreversible
   2 Ferricytochrome c + L-lactate → 2 Ferrocytochrome C + 2 proton + Pyruvate  (cytosol)
   Genes: YBT020_RS10370 or YBT020_RS25150 or YBT020_RS24275

7. pyruvate formate lyase, EC 2.3.1.54
   Coenzyme A + Pyruvate → Acetyl-CoA + Formate  (cytosol)
   Genes: YBT020_RS03075 or YBT020_RS03080

8. acetaldehyde dehydrogenase (acetylating), EC 1.2.1.10
   Acetaldehyde + Coenzyme A + Nicotinamide adenine dinucleotide ⇌ Acetyl-CoA + proton + Nicotinamide adenine dinucleotide - reduced  (cytosol)
   Genes: YBT020_RS21765

9. Acetyl-CoA:carbon-dioxide ligase (ADP-forming), EC 6.4.1.2
   Acetyl-CoA + Carboxybiotin-carboxyl-carrier protein → Holocarboxylase (biotin covalent bound to Lys residue of apoC) + Malonyl-CoA  (cytosol)
   Genes: (YBT020_RS22865 or YBT020_RS25995) and (YBT020_RS25995 or YBT020_RS22870)

10. phosphotransacetylase, EC 2.3.1.8
   Acetyl-CoA + hydrogenphosphate ⇌ Acetyl phosphate + Coenzyme A  (cytosol)
   Genes: YBT020_RS27215

11. acetate kinase, EC 2.7.2.1
   Acetate + ATP ⇌ Acetyl phosphate + ADP  (cytosol)
   Genes: YBT020_RS23060

12. pyruvate oxidase, EC 1.2.2.2
   Water + Pyruvate + Ubiquinone-8 → Acetate + Carbon dioxide + Ubiquinol-8  (cytosol)
   Genes: YBT020_RS12515

13. pyruvate decarboxylase, EC 4.1.1.1
   proton + Pyruvate → Acetaldehyde + Carbon dioxide  (cytosol)
   Genes: YBT020_RS12925

14. L-Lactate dehydrogenase (ubiquinone), EC 1.1.2.3
   L-lactate + Ubiquinone-8 → Pyruvate + Ubiquinol-8  (cytosol)
   Genes: YBT020_RS24275 or YBT020_RS25150 or YBT020_RS10370

15. L-Lactate dehydrogenase (menaquinone), EC 1.1.2.3
   L-lactate + Menaquinone 8 → Menaquinol 8 + Pyruvate  (cytosol)
   Genes: YBT020_RS10370 or YBT020_RS25150 or YBT020_RS24275

16. Malic Enzyme (NADP), EC 1.1.1.40
   L-malate + Nicotinamide adenine dinucleotide phosphate → Carbon dioxide + Nicotinamide adenine dinucleotide phosphate - reduced + Pyruvate  (cytosol)
   Genes: YBT020_RS22880 or YBT020_RS03525

17. Methylglyoxal Synthase, EC 4.2.3.3
   Dihydroxyacetone phosphate → methylglyoxal + hydrogenphosphate  (cytosol)
   Genes: YBT020_RS08700

18. Lactoylglutathione Lyase, EC 4.4.1.5
   Reduced glutathione + methylglyoxal → (R)-S-lactoylglutathionate(1-)  (cytosol)
   Genes: YBT020_RS26355 or YBT020_RS16090 or YBT020_RS04800

19. Hydroxyacylglutathione Hydrolase, EC 3.1.2.6
   Water + (R)-S-lactoylglutathionate(1-) → Reduced glutathione + proton + D-lactate  (cytosol)
   Genes: YBT020_RS20585

Genes: YBT020_RS17625, YBT020_RS07445, YBT020_RS21765, YBT020_RS22865, YBT020_RS25995, YBT020_RS22870, YBT020_RS23060, YBT020_RS07325, YBT020_RS07320, YBT020_RS13590, YBT020_RS11965, YBT020_RS04685, YBT020_RS18435, YBT020_RS20585, YBT020_RS16025, YBT020_RS26355, YBT020_RS16090, YBT020_RS04800, YBT020_RS10370, YBT020_RS25150, YBT020_RS24275, YBT020_RS22880, YBT020_RS03525, YBT020_RS08700, YBT020_RS03075, YBT020_RS03080, YBT020_RS12515, YBT020_RS27215, YBT020_RS12925